fatty acid alpha-oxidation I (plants) in Nostoc punctiforme
Subsystem of Nostoc-punctiforme (paromita98/RECONSTRUCTION-OF-GENOME-SCALE-METABOLIC-MODEL), a genome-scale metabolic model of Nostoc punctiforme. It holds 23 reactions and 7 genes.

- H2O + NADP + 2,5-Dioxopentanoate <-> 2 H+ + 2-Oxoglutarate + NADPH in the cytosol. 2,5-dioxopentanoate:NADP+ 5-oxidoreductase (EC 1.2.1.26), encoded by NC_010628_1_1438451_1439875 or NC_010628_1_5750450_5749086 or NC_010628_1_6551287_6552795 or NC_010628_1_981508_982773. KEGG R00264; MetaNetX MNXR106443.
- H2O + NAD + Acetaldehyde -> 2 H+ + NADH + Acetate in the cytosol. Acetaldehyde:NAD+ oxidoreductase (EC 1.2.1.3, 1.1.1.70), encoded by NC_010628_1_1438406_1439881 or NC_010628_1_6551287_6552795 or NC_010628_1_981508_982773. KEGG R00710; MetaNetX MNXR95749.
- 2 H+ + NADH + beta-Alanine <-> H2O + NAD + 3-Aminopropanal in the cytosol. 3-aminopropanal:NAD+ oxidoreductase (EC 1.2.1.3, 1.1.1.70), encoded by NC_010628_1_1438406_1439881 or NC_010628_1_6551287_6552795 or NC_010628_1_981508_982773. KEGG R00904; MetaNetX MNXR95748.
- H2O + NAD + D-Glyceraldehyde -> 2 H+ + NADH + Glycerate in the cytosol. D-Glyceraldehyde:NAD+ oxidoreductase (EC 1.2.1.3, 1.1.1.70), encoded by NC_010628_1_1438439_1439884 or NC_010628_1_6551287_6552795 or NC_010628_1_981508_982773. KEGG R01752; MetaNetX MNXR100310.
- H2O + NADP + 4-Aminobutanal -> 2 H+ + NADPH + GABA in the cytosol. 4-Aminobutyraldehyde:NAD+ oxidoreductase (EC 1.2.1.3, 1.1.1.70), encoded by NC_010628_1_1438439_1439884 or NC_010628_1_6551287_6552795 or NC_010628_1_981508_982773. KEGG R01986; MetaNetX MNXR94991.
- H2O + NAD + 4-Aminobutanal -> 2 H+ + NADH + GABA in the cytosol. 4-aminobutanal:NAD+ 1-oxidoreductase (EC 1.2.1.3, 1.1.1.70), encoded by NC_010628_1_1438439_1439884 or NC_010628_1_6551287_6552795 or NC_010628_1_981508_982773. KEGG R02549; MetaNetX MNXR95191.
- H2O + NAD + Indoleacetaldehyde <-> 2 H+ + NADH + Indoleacetate in the cytosol. Indole-3-acetaldehyde:NAD+ oxidoreductase (EC 1.2.1.3, 1.1.1.70), encoded by NC_010628_1_1438439_1439884 or NC_010628_1_6551287_6552795 or NC_010628_1_981508_982773. KEGG R02678; MetaNetX MNXR95744.
- H2O + NAD + 2-Propyn-1-al <-> 2 H+ + NADH + Propynoate in the cytosol. 2-Propyn-1-al:NAD+ oxidoreductase (EC 1.2.1.3, 1.1.1.70), encoded by NC_010628_1_1438439_1439884 or NC_010628_1_6551287_6552795 or NC_010628_1_981508_982773. KEGG R02940; MetaNetX MNXR107839.
- 2 H2O + NAD + Glucurone -> 3 H+ + NADH + D-Glucarate in the cytosol. D-Glucuronolactone:NAD+ oxidoreductase (EC 1.2.1.3, 1.1.1.70), encoded by NC_010628_1_1438439_1439884 or NC_010628_1_6551287_6552795 or NC_010628_1_981508_982773. KEGG R02957; MetaNetX MNXR95753.
- H2O + NAD + 4-Trimethylammoniobutanal <-> 2 H+ + NADH + gamma-butyrobetaine in the cytosol. 4-Trimethylammoniobutanal:NAD+ 1-oxidoreductase (EC 1.2.1.3, 1.1.1.70), encoded by NC_010628_1_1438448_1439881 or NC_010628_1_5750450_5749086 or NC_010628_1_6551287_6552795 or NC_010628_1_981508_982773. KEGG R03283; MetaNetX MNXR108074.
- H2O + NAD + Protocatechuatealdehyde <-> 2 H+ + NADH + Homoprotocatechuate in the cytosol. 3,4-Dihydroxyphenylacetaldehyde:NAD+ oxidoreductase (EC 1.2.1.3, 1.1.1.70), encoded by NC_010628_1_1438448_1439881 or NC_010628_1_6551287_6552795 or NC_010628_1_981508_982773. KEGG R03300; MetaNetX MNXR94831.
- H2O + NAD + 3-Oxo-2-methylpropanoate <-> 2 H+ + NADH + Methylmalonate in the cytosol. (S)-Methylmalonate semialdehyde:NAD+ oxidoreductase (EC 1.2.1.3, 1.1.1.70), encoded by NC_010628_1_1438439_1439884 or NC_010628_1_6551287_6552795 or NC_010628_1_981508_982773.
- H2O + NAD + Imidazole acetaldehyde <-> 2 H+ + NADH + 4-Imidazoleacetate in the cytosol. Imidazole acetaldehyde:NAD+ oxidoreductase (EC 1.2.1.3, 1.1.1.70), encoded by NC_010628_1_1438439_1439884 or NC_010628_1_6551287_6552795 or NC_010628_1_981508_982773. KEGG R04065; MetaNetX MNXR95745.
- H2O + NAD + 3alpha,7alpha-Dihydroxy-5beta-cholestan-26-al <-> 2 H+ + NADH + 3alpha,7alpha-Dihydroxy-5beta-cholestanate in the cytosol. 3alpha,7alpha-Dihydroxy-5beta-cholestan-26-al:NAD+ oxidoreductase (EC 1.2.1.3, 1.1.1.70), encoded by NC_010628_1_1438439_1439884 or NC_010628_1_6551287_6552795 or NC_010628_1_981508_982773. KEGG R04506; MetaNetX MNXR108934.
- H2O + NAD + 3,4-Dihydroxymandelaldehyde <-> 2 H+ + NADH + Dihydroxymandelic acid in the cytosol. 3,4-Dihydroxymandelaldehyde:NAD+ oxidoreductase (EC 1.2.1.3, 1.1.1.70), encoded by NC_010628_1_1438406_1439881 or NC_010628_1_6551287_6552795 or NC_010628_1_981508_982773. KEGG R04882; MetaNetX MNXR109188.
- H2O + NAD + 3-Methoxy-4-hydroxyphenylglycolaldehyde <-> 2 H+ + NADH + Vanillylmandelic acid in the cytosol. 3-Methoxy-4-hydroxyphenylglycolaldehyde:NAD+ oxidoreductase (EC 1.2.1.3, 1.1.1.70), encoded by NC_010628_1_1438406_1439881 or NC_010628_1_6551287_6552795 or NC_010628_1_981508_982773. KEGG R04891; MetaNetX MNXR109196.
- H2O + NAD + 5-Hydroxyindoleacetaldehyde <-> 2 H+ + NADH + 5-Hydroxyindoleacetate in the cytosol. 5-Hydroxyindoleacetaldehyde:NAD+ oxidoreductase (EC 1.2.1.3, 1.1.1.70), encoded by NC_010628_1_1438439_1439884 or NC_010628_1_6551287_6552795 or NC_010628_1_981508_982773. KEGG R04903; MetaNetX MNXR109205.
- H2O + NAD + N4-Acetylaminobutanal <-> 2 H+ + NADH + 4-Acetamidobutanoate in the cytosol. N4-Acetylaminobutanal:NAD+ oxidoreductase (EC 1.2.1.3, 1.1.1.70), encoded by NC_010628_1_1438439_1439884 or NC_010628_1_6551287_6552795 or NC_010628_1_981508_982773. KEGG R05050; MetaNetX MNXR101805.
- H2O + NAD + 2-Chloroethanal <-> 2 H+ + NADH + Chloroacetic acid in the cytosol. Chloroacetaldehyde:NAD+ oxidoreductase (EC 1.2.1.3, 1.1.1.70), encoded by NC_010628_1_1438439_1439884 or NC_010628_1_6551287_6552795 or NC_010628_1_981508_982773. KEGG R05286; MetaNetX MNXR109457.
- H2O + NAD + Perillaldehyde <-> 2 H+ + NADH + Perillic acid in the cytosol. Aldehyde:NAD+ oxidoreductase (EC 1.2.1.3, 1.1.1.70), encoded by NC_010628_1_1438439_1439884 or NC_010628_1_6551287_6552795 or NC_010628_1_981508_982773. KEGG R06366; MetaNetX MNXR110183.
- H2O + NAD + octanal <-> 2 H+ + NADH + octanoate in the cytosol. 1-octanal dehydrogenase (NAD+) (EC 1.2.1.3, 1.1.1.70), encoded by NC_010628_1_1438439_1439884 or NC_010628_1_6551287_6552795 or NC_010628_1_981508_982773. MetaNetX MNXR95760.
- H2O + NAD + 1-Octanal <-> 2 H+ + NADH + octanoate in the cytosol. fatty aldehyde dehydrogenase (EC 1.2.1.3, 1.1.1.70), encoded by NC_010628_1_1438439_1439884 or NC_010628_1_6551287_6552795 or NC_010628_1_981508_982773.
- H2O + NAD + 3-Butyn-1-al <-> 2 H+ + NADH + 3-Butynoate in the cytosol. 3-Butyn-1-al:NAD+ oxidoreductase (EC 1.2.1.3, 1.1.1.70), encoded by NC_010628_1_1438439_1439884 or NC_010628_1_6551287_6552795 or NC_010628_1_981508_982773.